Pathway: Sulfur cycle - Rana temporaria (common frog)
KEGG pathway rtem01320
Organism: Rana temporaria (common frog) (Eukaryotes > Animals > Amphibians > Anura)
The steps and any description are KEGG's general ones. This genome's genes are matched to them by orthology.
Class: Pathway map

## Reactions
Sulfate => Adenylyl sulfate. ATP + Sulfate <=> Diphosphate + Adenylyl sulfate (R00529, EC 2.7.7.4). Catalysed by 3'-phosphoadenosine 5'-phosphosulfate synthase: PAPSS1 (120917990), PAPSS2 (120947075).
Adenylyl sulfate => 3'-Phosphoadenylyl sulfate. ATP + Adenylyl sulfate <=> ADP + 3'-Phosphoadenylyl sulfate (R00509, EC 2.7.1.25). Catalysed by 3'-phosphoadenosine 5'-phosphosulfate synthase: PAPSS1, PAPSS2.
